# Biosynthesis of secondary metabolites - Moraxella cuniculi (part 2 of 2)
KEGG pathway mcun01110
Organism: Moraxella cuniculi (Prokaryotes > Bacteria > other Gammaproteobacteria > Moraxella)
The steps and any description are KEGG's general ones. This genome's genes are matched to them by orthology.

## Further reactions
- 3-Oxo-OPC4-CoA <=> (+)-7-Isojasmonic acid CoA. (+)-7-Isojasmonic acid CoA + Acetyl-CoA <=> CoA + 3-Oxo-OPC4-CoA (R07899, EC 2.3.1.16). Catalysed by acetyl-CoA acyltransferase: fadA.
- Acetyl-CoA <=> Acetoacetyl-CoA. 2 Acetyl-CoA <=> CoA + Acetoacetyl-CoA (R00238, EC 2.3.1.16, 2.3.1.9). Catalysed by acetyl-CoA C-acetyltransferase: fadI (NCTC10297_01997); acetyl-CoA acyltransferase: fadA.
- 2-Phosphoglycolate <=> Glycolate. 2-Phosphoglycolate + H2O <=> Glycolate + Orthophosphate (R01334, EC 3.1.3.18). Catalysed by phosphoglycolate phosphatase: gph_1 (NCTC10297_00062).
- Hydrogen peroxide <=> Oxygen. 2 Hydrogen peroxide <=> Oxygen + 2 H2O (R00009, EC 1.11.1.6). Catalysed by catalase: katA (NCTC10297_01961).
- Glycine <=> L-Serine. 5,10-Methylenetetrahydrofolate + Glycine + H2O <=> Tetrahydrofolate + L-Serine (R00945, EC 2.1.2.1). Catalysed by glycine hydroxymethyltransferase: glyA2 (NCTC10297_00217).
- Glycine <=> Ammonia. Glycine + Tetrahydrofolate + NAD+ <=> 5,10-Methylenetetrahydrofolate + Ammonia + CO2 + NADH + H+ (R01221, EC 1.4.1.27). Catalysed by glycine cleavage system P protein (glycine dehydrogenase): gcvP (NCTC10297_01839); dihydrolipoyl dehydrogenase: lpd (NCTC10297_00455); glycine cleavage system T protein (aminomethyltransferase): gcvT (NCTC10297_01835); glycine cleavage system H protein: gcvH (NCTC10297_01837).
- Demethylmenaquinol <=> Menaquinol. Demethylmenaquinol + S-Adenosyl-L-methionine <=> Menaquinol + S-Adenosyl-L-homocysteine (R09736, EC 2.1.1.163). Catalysed by demethylmenaquinone methyltransferase / 2-methoxy-6-polyprenyl-1,4-benzoquinol methylase: ubiE.
- D-Mannose 6-phosphate <=> D-Mannose 1-phosphate (R01818, EC 5.4.2.8). Catalysed by phosphomannomutase: algC (NCTC10297_00388).
- Anthraniloyl-CoA <=> 2-Methylquinolin-4-ol. Anthraniloyl-CoA + 2 Malonyl-CoA <=> 2-Methylquinolin-4-ol + 3 CO2 + 3 CoA (R12049, EC 2.3.1.-). Catalysed by acyl carrier protein: acpP (NCTC10297_00124).
- Indoleglycerol phosphate <=> Indole. Indoleglycerol phosphate <=> Indole + D-Glyceraldehyde 3-phosphate (R02340, EC 4.2.1.20). Catalysed by tryptophan synthase alpha chain: trpA; tryptophan synthase beta chain: trpB.
- L-Methionine <=> S-Adenosyl-L-methionine. Orthophosphate + Diphosphate + S-Adenosyl-L-methionine <=> ATP + L-Methionine + H2O (R00177, EC 2.5.1.6). Catalysed by S-adenosylmethionine synthetase: metK (NCTC10297_01795).
- L-Arogenate <=> L-Phenylalanine. L-Arogenate <=> L-Phenylalanine + H2O + CO2 (R00691, EC 4.2.1.51). Catalysed by chorismate mutase / prephenate dehydratase: pheA.
- L-Glutamate + L-Cysteine => gamma-L-Glutamyl-L-cysteine. ATP + L-Glutamate + L-Cysteine <=> ADP + Orthophosphate + gamma-L-Glutamyl-L-cysteine (R00894, EC 6.3.2.2). Catalysed by glutamate---cysteine ligase: gshA (NCTC10297_00558).
- trans,trans-Farnesyl diphosphate <=> di-trans,poly-cis-Undecaprenyl diphosphate. trans,trans-Farnesyl diphosphate + 8 Isopentenyl diphosphate <=> di-trans,poly-cis-Undecaprenyl diphosphate + 8 Diphosphate (R06447, EC 2.5.1.31). Catalysed by undecaprenyl diphosphate synthase: uppS (NCTC10297_01089).
- trans,trans-Farnesyl diphosphate <=> all-trans-Octaprenyl diphosphate. trans,trans-Farnesyl diphosphate + 5 Isopentenyl diphosphate <=> all-trans-Octaprenyl diphosphate + 5 Diphosphate (R09248, EC 2.5.1.90). Catalysed by octaprenyl-diphosphate synthase: ispB (NCTC10297_01597).
- Acyl-carrier protein + Malonyl-CoA <=> Malonyl-[acyl-carrier protein]. Malonyl-CoA + Acyl-carrier protein <=> CoA + Malonyl-[acyl-carrier protein] (R01626, EC 2.3.1.39). Catalysed by [acyl-carrier-protein] S-malonyltransferase: fabD (NCTC10297_00126).
- Acetyl-CoA <=> Malonyl-CoA. ATP + Acetyl-CoA + HCO3- <=> ADP + Orthophosphate + Malonyl-CoA (R00742, EC 6.4.1.2). Catalysed by acetyl-CoA carboxylase, biotin carboxylase subunit: accC (NCTC10297_01356); acetyl-CoA carboxylase carboxyl transferase subunit alpha: accA (NCTC10297_00207); acetyl-CoA carboxylase carboxyl transferase subunit beta: accD (NCTC10297_00747); acetyl-CoA carboxylase biotin carboxyl carrier protein: accB (NCTC10297_01357).
- Propanoyl-CoA + Acetyl-CoA <=> 2-Methylacetoacetyl-CoA. Propanoyl-CoA + Acetyl-CoA <=> CoA + 2-Methylacetoacetyl-CoA (R00927, EC 2.3.1.16). Catalysed by acetyl-CoA acyltransferase: fadA.
- Acetaldehyde <=> Acetate. Acetaldehyde + NADP+ + H2O <=> Acetate + NADPH + H+ (R00711, EC 1.2.1.-). Catalysed by aldehyde dehydrogenase: aldB (NCTC10297_01104).
- Malonyl-CoA <=> Dodecanoyl-[acyl-carrier protein]. Malonyl-CoA + Acetyl-CoA <=> Dodecanoyl-[acyl-carrier protein] (R11671). Catalysed by 3-oxoacyl-[acyl-carrier protein] reductase: fabG_1 (NCTC10297_00125), fabG_3 (NCTC10297_01996); enoyl-[acyl-carrier protein] reductase I: fabI (NCTC10297_01259); [acyl-carrier-protein] S-malonyltransferase: fabD.
- Pyruvate <=> Phosphoenolpyruvate. ATP + Pyruvate + H2O <=> AMP + Phosphoenolpyruvate + Orthophosphate (R00199, EC 2.7.9.2). Catalysed by pyruvate, water dikinase: ppsA (NCTC10297_01162).
- Pyruvate <=> Acetyl-CoA. Pyruvate + CoA + NAD+ <=> Acetyl-CoA + CO2 + NADH + H+ (R00209, EC 1.2.1.104). Catalysed by pyruvate dehydrogenase E1 component: aceE (NCTC10297_01603); dihydrolipoyl dehydrogenase: lpd; pyruvate dehydrogenase E2 component (dihydrolipoyllysine-residue acetyltransferase): aceF (NCTC10297_01602).
- Oxaloacetate <=> Phosphoenolpyruvate. GTP + Oxaloacetate <=> GDP + Phosphoenolpyruvate + CO2 (R00431, EC 4.1.1.32). Catalysed by phosphoenolpyruvate carboxykinase (GTP): pckG (NCTC10297_01215).
- Oxaloacetate <=> Phosphoenolpyruvate. ITP + Oxaloacetate <=> IDP + Phosphoenolpyruvate + CO2 (R00726, EC 4.1.1.32). Catalysed by phosphoenolpyruvate carboxykinase (GTP): pckG.
- L-Tyrosine <=> 3-(4-Hydroxyphenyl)pyruvate. L-Tyrosine + 2-Oxoglutarate <=> 3-(4-Hydroxyphenyl)pyruvate + L-Glutamate (R00734, EC 2.6.1.57, 2.6.1.9). Catalysed by histidinol-phosphate aminotransferase: hisC; aromatic-amino-acid transaminase: tyrB.
- Dimethylallyl diphosphate <=> tRNA containing 6-isopentenyladenosine. Dimethylallyl diphosphate + tRNA adenine <=> Diphosphate + tRNA containing 6-isopentenyladenosine (R01122, EC 2.5.1.75). Catalysed by tRNA dimethylallyltransferase: miaA (NCTC10297_01739).
- Dimethylallyl diphosphate <=> 1-Hydroxy-2-methyl-2-butenyl 4-diphosphate. Dimethylallyl diphosphate + 2 Oxidized ferredoxin + H2O <=> 1-Hydroxy-2-methyl-2-butenyl 4-diphosphate + 2 Reduced ferredoxin + 2 H+ (R08210, EC 1.17.7.4). Catalysed by 4-hydroxy-3-methylbut-2-en-1-yl diphosphate reductase: ispH.
- Menaquinone <=> Menaquinol. Menaquinone + H+ + NADH <=> Menaquinol + NAD+ (R02964, EC 1.6.5.2). Catalysed by NAD(P)H dehydrogenase (quinone): wrbA_1 (NCTC10297_01440), wrbA_2 (NCTC10297_01990).
- Phylloquinol <=> Phylloquinone. Phylloquinone + NADH + H+ <=> Phylloquinol + NAD+ (R03816, EC 1.6.5.2). Catalysed by NAD(P)H dehydrogenase (quinone): wrbA_1, wrbA_2.
- L-Valine <=> 3-Methyl-2-oxobutanoic acid. L-Valine + Pyruvate <=> 3-Methyl-2-oxobutanoic acid + L-Alanine (R01215, EC 2.6.1.66). Catalysed by alanine-synthesizing transaminase: aspC (NCTC10297_01193).
- 2-Oxoglutarate <=> Succinyl-CoA. 2-Oxoglutarate + CoA + NAD+ <=> Succinyl-CoA + CO2 + NADH + H+ (R08549, EC 1.2.1.105). Catalysed by 2-oxoglutarate dehydrogenase E1 component: sucA (NCTC10297_00457); dihydrolipoyl dehydrogenase: lpd; 2-oxoglutarate dehydrogenase E2 component (dihydrolipoamide succinyltransferase): sucB (NCTC10297_00456).
- L-Glutamate <=> N-Acetyl-L-glutamate. Acetyl-CoA + L-Glutamate <=> CoA + N-Acetyl-L-glutamate (R00259, EC 2.3.1.1). Catalysed by glutamate N-acetyltransferase / amino-acid N-acetyltransferase: argJ (NCTC10297_01507); amino-acid N-acetyltransferase: argA (NCTC10297_00596).
- N-Acetyl-L-glutamate <=> N-Acetyl-L-glutamate 5-phosphate. ATP + N-Acetyl-L-glutamate <=> ADP + N-Acetyl-L-glutamate 5-phosphate (R02649, EC 2.7.2.8). Catalysed by acetylglutamate kinase: argB (NCTC10297_01823).
- L-Glutamate + L-Aspartate 4-semialdehyde <=> 2-Oxoglutarate + L-2,4-Diaminobutanoate (R06977, EC 2.6.1.76). Catalysed by diaminobutyrate-2-oxoglutarate transaminase: dat (NCTC10297_00068).
- Links L-2,4-Diaminobutanoate and 1,3-Diaminopropane. L-2,4-Diaminobutanoate <=> 1,3-Diaminopropane + CO2 (R07650, EC 4.1.1.86). Catalysed by L-2,4-diaminobutyrate decarboxylase: ddc (NCTC10297_00065).
- Uroporphyrinogen I <=> Coproporphyrinogen I. Uroporphyrinogen I <=> Coproporphyrinogen I + 4 CO2 (R04972, EC 4.1.1.37). Catalysed by uroporphyrinogen decarboxylase: hemE.
- Heme <=> Biliverdin-IX-delta. Heme + 3 Reduced acceptor + 3 Oxygen <=> Biliverdin-IX-delta + CO + Fe2+ + 3 Acceptor + 3 H2O (R11816, EC 1.14.99.58). Catalysed by heme oxygenase (biliverdin-IX-beta and delta-forming): NCTC10297_01679.
- 3-Phospho-D-glycerate <=> 3-Phospho-D-glyceroyl phosphate. ATP + 3-Phospho-D-glycerate <=> ADP + 3-Phospho-D-glyceroyl phosphate (R01512, EC 2.7.2.3). Catalysed by phosphoglycerate kinase: pgk (NCTC10297_01525).
- 3-Phospho-D-glycerate <=> 3-Phosphonooxypyruvate. 3-Phospho-D-glycerate + NAD+ <=> 3-Phosphonooxypyruvate + NADH + H+ (R01513, EC 1.1.1.95). Catalysed by D-3-phosphoglycerate dehydrogenase / 2-oxoglutarate reductase: serA (NCTC10297_00821).
- L-Serine <=> Pyruvate. L-Serine <=> Pyruvate + Ammonia (R00220, EC 4.3.1.17, 4.3.1.19). Catalysed by L-serine dehydratase: sdaA (NCTC10297_01536); threonine dehydratase: ilvA (NCTC10297_01691).
- L-Serine <=> O-Phospho-L-serine. O-Phospho-L-serine + H2O <=> L-Serine + Orthophosphate (R00582, EC 3.1.3.3). Catalysed by phosphoserine phosphatase: serB (NCTC10297_00932).
- O-Phospho-L-serine <=> 3-Phosphonooxypyruvate. O-Phospho-L-serine + 2-Oxoglutarate <=> 3-Phosphonooxypyruvate + L-Glutamate (R04173, EC 2.6.1.52). Catalysed by phosphoserine aminotransferase: serC (NCTC10297_01479).
- L-Cystathionine <=> L-Homocysteine. L-Cystathionine + H2O <=> L-Homocysteine + Ammonia + Pyruvate (R01286, EC 4.4.1.13). Catalysed by cysteine-S-conjugate beta-lyase: metC (NCTC10297_00419).
- L-Homocysteine <=> L-Methionine. 5-Methyltetrahydrofolate + L-Homocysteine <=> Tetrahydrofolate + L-Methionine (R00946, EC 2.1.1.13). Catalysed by 5-methyltetrahydrofolate--homocysteine methyltransferase: metH (NCTC10297_01669).
- 2-(2'-Methylthio)ethylmalic acid <=> 3-(2'-Methylthio)ethylmalic acid (R08620, EC 4.2.1.170). Catalysed by 3-isopropylmalate/(R)-2-methylmalate dehydratase large subunit: leuC.
- 2-Oxo-5-methylthiopentanoic acid <=> Homomethionine. 2-Oxo-5-methylthiopentanoic acid + L-Amino acid <=> Homomethionine + 2-Oxo acid (R08622, EC 2.6.1.-). Catalysed by branched-chain amino acid aminotransferase: ilvE.
- L-Homocysteine <=> L-Methionine. 5-Methyltetrahydropteroyltri-L-glutamate + L-Homocysteine <=> Tetrahydropteroyltri-L-glutamate + L-Methionine (R04405, EC 2.1.1.14). Catalysed by 5-methyltetrahydropteroyltriglutamate--homocysteine methyltransferase: metE (NCTC10297_00011).
- 2-Phospho-D-glycerate <=> Phosphoenolpyruvate. 2-Phospho-D-glycerate <=> Phosphoenolpyruvate + H2O (R00658, EC 4.2.1.11). Catalysed by enolase 1/2/3: eno (NCTC10297_01057).
- 2-Phospho-D-glycerate <=> 3-Phospho-D-glycerate (R01518, EC 5.4.2.11, 5.4.2.12). Catalysed by 2,3-bisphosphoglycerate-independent phosphoglycerate mutase: gpmI (NCTC10297_01274); 2,3-bisphosphoglycerate-dependent phosphoglycerate mutase: NCTC10297_00241.
- Ammonia <=> L-Glutamine. L-Glutamine + H2O <=> L-Glutamate + Ammonia (R00256, EC 6.3.5.5). Catalysed by carbamoyl-phosphate synthase large subunit: carB; carbamoyl-phosphate synthase small subunit: carA.
- L-Proline <=> (S)-1-Pyrroline-5-carboxylate. L-Proline + NAD+ <=> (S)-1-Pyrroline-5-carboxylate + NADH + H+ (R01248, EC 1.5.1.2). Catalysed by pyrroline-5-carboxylate reductase: proC (NCTC10297_00205).
- L-Proline <=> (S)-1-Pyrroline-5-carboxylate. L-Proline + NADP+ <=> (S)-1-Pyrroline-5-carboxylate + NADPH + H+ (R01251, EC 1.5.1.2). Catalysed by pyrroline-5-carboxylate reductase: proC.
- L-Proline <=> (S)-1-Pyrroline-5-carboxylate. L-Proline + Quinone <=> (S)-1-Pyrroline-5-carboxylate + Hydroquinone (R01253, EC 1.5.5.2). Catalysed by RHH-type transcriptional regulator, proline utilization regulon repressor / proline dehydrogenase / delta 1-pyrroline-5-carboxylate dehydrogenase: putA (NCTC10297_01464).
- CDP-diacylglycerol <=> Phosphatidylserine. CDP-diacylglycerol + L-Serine <=> CMP + Phosphatidylserine (R01800, EC 2.7.8.8). Catalysed by CDP-diacylglycerol---serine O-phosphatidyltransferase: NCTC10297_00867.
- Phosphatidylserine <=> Phosphatidylethanolamine. Phosphatidylserine <=> Phosphatidylethanolamine + CO2 (R02055, EC 4.1.1.65). Catalysed by phosphatidylserine decarboxylase: psd (NCTC10297_00623).
- Phosphatidate <=> CDP-diacylglycerol. CTP + Phosphatidate <=> Diphosphate + CDP-diacylglycerol (R01799, EC 2.7.7.41). Catalysed by phosphatidate cytidylyltransferase: cdsA (NCTC10297_01090).
- 1,2-Diacyl-sn-glycerol <=> Phosphatidate. ATP + 1,2-Diacyl-sn-glycerol <=> ADP + Phosphatidate (R02240, EC 2.7.1.107). Catalysed by diacylglycerol kinase (ATP): dgkA (NCTC10297_01762).
- Links Triacylglycerol and 1,2-Diacyl-sn-glycerol. Triacylglycerol + CoA <=> 1,2-Diacyl-sn-glycerol + Acyl-CoA (R02251, EC 2.3.1.20). Catalysed by wax synthase / diacylglycerol O-acyltransferase: wax-dgaT (NCTC10297_01900).
- Phosphatidylcholine <=> (9Z,12Z,15Z)-Octadecatrienoic acid. Phosphatidylcholine + H2O <=> 1-Acyl-sn-glycero-3-phosphocholine + (9Z,12Z,15Z)-Octadecatrienoic acid (R07859, EC 3.1.1.4). Catalysed by phospholipase A1/A2: NCTC10297_00997.
- Phosphatidylcholine <=> (9Z,12Z,15Z)-Octadecatrienoic acid. Phosphatidylcholine + H2O <=> 2-Acyl-sn-glycero-3-phosphocholine + (9Z,12Z,15Z)-Octadecatrienoic acid (R07860, EC 3.1.1.32). Catalysed by phospholipase A1/A2: NCTC10297_00997.
- ADP <=> ATP. ATP + NDP <=> ADP + Nucleoside triphosphate (R00331, EC 2.7.4.6). Catalysed by nucleoside-diphosphate kinase: ndk (NCTC10297_01555).
- L-Ornithine <=> L-Glutamate 5-semialdehyde. L-Ornithine + 2-Oxoglutarate <=> L-Glutamate 5-semialdehyde + L-Glutamate (R00667, EC 2.6.1.13). Catalysed by ornithine--oxo-acid transaminase: rocD (NCTC10297_01166).
- N-Acetyl-L-glutamate 5-semialdehyde <=> N-Acetyl-L-glutamate 5-phosphate. N-Acetyl-L-glutamate 5-semialdehyde + Orthophosphate + NADP+ <=> N-Acetyl-L-glutamate 5-phosphate + NADPH + H+ (R03443, EC 1.2.1.38). Catalysed by N-acetyl-gamma-glutamyl-phosphate reductase: argC (NCTC10297_01636).
- L-Ornithine <=> Putrescine. L-Ornithine <=> Putrescine + CO2 (R00670, EC 4.1.1.17). Catalysed by ornithine decarboxylase: ldc (NCTC10297_00496).
- sn-Glycerol 3-phosphate <=> Glycerone phosphate. sn-Glycerol 3-phosphate + NAD+ <=> Glycerone phosphate + NADH + H+ (R00842, EC 1.1.1.94). Catalysed by glycerol-3-phosphate dehydrogenase (NAD(P)+): gpsA (NCTC10297_01549).
- sn-Glycerol 3-phosphate <=> Glycerone phosphate. sn-Glycerol 3-phosphate + NADP+ <=> Glycerone phosphate + NADPH + H+ (R00844, EC 1.1.1.94). Catalysed by glycerol-3-phosphate dehydrogenase (NAD(P)+): gpsA.
- sn-Glycerol 3-phosphate <=> 1-Acyl-sn-glycerol 3-phosphate. sn-Glycerol 3-phosphate + Acyl-CoA <=> 1-Acyl-sn-glycerol 3-phosphate + CoA (R00851, EC 2.3.1.15). Catalysed by glycerol-3-phosphate O-acyltransferase: plsB (NCTC10297_00362).
- D-Ribulose 5-phosphate <=> D-Xylulose 5-phosphate (R01529, EC 5.1.3.1). Catalysed by ribulose-phosphate 3-epimerase: rpe (NCTC10297_01260).
- 2-Polyprenyl-6-methoxyphenol <=> 2-Polyprenyl-6-methoxy-1,4-benzoquinone. 2-Polyprenyl-6-methoxyphenol + Oxygen <=> 2-Polyprenyl-6-methoxy-1,4-benzoquinone + H2O (R08773, EC 1.14.13.-). Catalysed by 2-octaprenyl-6-methoxyphenol hydroxylase: ubiH_1.
- 2-Polyprenyl-6-methoxy-1,4-benzoquinone <=> 2-Polyprenyl-3-methyl-6-methoxy-1,4-benzoquinone. 2-Polyprenyl-6-methoxy-1,4-benzoquinone + S-Adenosyl-L-methionine <=> 2-Polyprenyl-3-methyl-6-methoxy-1,4-benzoquinone + S-Adenosyl-L-homocysteine (R08774). Catalysed by demethylmenaquinone methyltransferase / 2-methoxy-6-polyprenyl-1,4-benzoquinol methylase: ubiE.
- D-Fructose 1,6-bisphosphate <=> Glycerone phosphate + D-Glyceraldehyde 3-phosphate (R01068, EC 4.1.2.13). Catalysed by fructose-bisphosphate aldolase, class II: fda (NCTC10297_01523).
- D-Glyceraldehyde 3-phosphate <=> Glycerone phosphate (R01015, EC 5.3.1.1). Catalysed by triosephosphate isomerase (TIM): tpiA (NCTC10297_00640).
- D-Glyceraldehyde 3-phosphate <=> 3-Phospho-D-glyceroyl phosphate. D-Glyceraldehyde 3-phosphate + Orthophosphate + NAD+ <=> 3-Phospho-D-glyceroyl phosphate + NADH + H+ (R01061, EC 1.2.1.12). Catalysed by glyceraldehyde 3-phosphate dehydrogenase (phosphorylating): gapA (NCTC10297_01328), gap (NCTC10297_01642).
- D-Glyceraldehyde 3-phosphate + D-Fructose 6-phosphate <=> D-Erythrose 4-phosphate + D-Xylulose 5-phosphate. D-Fructose 6-phosphate + D-Glyceraldehyde 3-phosphate <=> D-Erythrose 4-phosphate + D-Xylulose 5-phosphate (R01067, EC 2.2.1.1). Catalysed by transketolase: tktA (NCTC10297_01086).
- D-Glyceraldehyde 3-phosphate + Sedoheptulose 7-phosphate <=> D-Xylulose 5-phosphate + D-Ribose 5-phosphate. Sedoheptulose 7-phosphate + D-Glyceraldehyde 3-phosphate <=> D-Ribose 5-phosphate + D-Xylulose 5-phosphate (R01641, EC 2.2.1.1). Catalysed by transketolase: tktA.
- D-Ribose 5-phosphate <=> 5-Phospho-alpha-D-ribose 1-diphosphate. ATP + D-Ribose 5-phosphate <=> AMP + 5-Phospho-alpha-D-ribose 1-diphosphate (R01049, EC 2.7.6.1). Catalysed by ribose-phosphate pyrophosphokinase: prs (NCTC10297_00312).
- D-Ribose 5-phosphate <=> D-Ribulose 5-phosphate (R01056, EC 5.3.1.6). Catalysed by ribose 5-phosphate isomerase A: rpiA (NCTC10297_01255).
- D-Glyceraldehyde 3-phosphate + Sedoheptulose 7-phosphate <=> D-Erythrose 4-phosphate + D-Fructose 6-phosphate. Sedoheptulose 7-phosphate + D-Glyceraldehyde 3-phosphate <=> D-Erythrose 4-phosphate + D-Fructose 6-phosphate (R08575, EC 2.2.1.2). Catalysed by transaldolase: talB (NCTC10297_01616).
- D-Fructose 6-phosphate <=> D-Fructose 1,6-bisphosphate. D-Fructose 1,6-bisphosphate + H2O <=> D-Fructose 6-phosphate + Orthophosphate (R00762, EC 3.1.3.11). Catalysed by fructose-1,6-bisphosphatase I: fbp_2 (NCTC10297_00917).
- 2-Oxoadipate <=> Glutaryl-CoA. 2-Oxoadipate + CoA + NAD+ <=> Glutaryl-CoA + CO2 + NADH + H+ (R01933, EC 1.2.1.-). Catalysed by dihydrolipoyl dehydrogenase: lpd; 2-oxoglutarate dehydrogenase E2 component (dihydrolipoamide succinyltransferase): sucB.
- Indole <=> L-Tryptophan. L-Serine + Indole <=> L-Tryptophan + H2O (R00674, EC 4.2.1.20). Catalysed by tryptophan synthase alpha chain: trpA; tryptophan synthase beta chain: trpB.
- L-Arginine <=> Urea + L-Ornithine. L-Arginine + H2O <=> L-Ornithine + Urea (R00551, EC 3.5.3.1). Catalysed by arginase: rocF (NCTC10297_00826).
- Prephenate <=> 3-(4-Hydroxyphenyl)pyruvate. Prephenate + NAD+ <=> 3-(4-Hydroxyphenyl)pyruvate + CO2 + NADH + H+ (R01728, EC 1.3.1.12). Catalysed by cyclohexadieny/prephenate dehydrogenase / 3-phosphoshikimate 1-carboxyvinyltransferase: aroA.
- Isocitrate <=> Oxalosuccinate. Isocitrate + NADP+ <=> Oxalosuccinate + NADPH + H+ (R01899, EC 1.1.1.42). Catalysed by isocitrate dehydrogenase: icd (NCTC10297_00016).
- Oxalosuccinate <=> 2-Oxoglutarate. Oxalosuccinate <=> 2-Oxoglutarate + CO2 (R00268, EC 1.1.1.42). Catalysed by isocitrate dehydrogenase: icd.
- (S)-Malate <=> Oxaloacetate. (S)-Malate + Quinone <=> Oxaloacetate + Hydroquinone (R00361, EC 1.1.5.4). Catalysed by malate dehydrogenase (quinone): mqo (NCTC10297_01985).
- (S)-Malate <=> Fumarate. (S)-Malate <=> Fumarate + H2O (R01082, EC 4.2.1.2). Catalysed by fumarate hydratase, class I: fumB (NCTC10297_00660); fumarate hydratase, class II: fumC (NCTC10297_01265).
- alpha-D-Glucose 6-phosphate <=> beta-D-Glucose 6-phosphate (R02739, EC 5.3.1.9). Catalysed by glucose-6-phosphate isomerase: pgi (NCTC10297_00360).
- alpha-D-Glucose 6-phosphate <=> beta-D-Fructose 6-phosphate (R02740, EC 5.3.1.9). Catalysed by glucose-6-phosphate isomerase: pgi.
- alpha-D-Glucose 6-phosphate <=> D-Fructose 6-phosphate (R13199, EC 5.3.1.9). Catalysed by glucose-6-phosphate isomerase: pgi.
- D-Glucose 6-phosphate <=> D-Fructose 6-phosphate (R00771, EC 5.3.1.9). Catalysed by glucose-6-phosphate isomerase: pgi.
- 1D-myo-Inositol 3-phosphate <=> myo-Inositol. 1D-myo-Inositol 3-phosphate + H2O <=> myo-Inositol + Orthophosphate (R01187, EC 3.1.3.25). Catalysed by myo-inositol-1(or 4)-monophosphatase: suhB (NCTC10297_00756).
- L-Homoserine <=> O-Succinyl-L-homoserine. Succinyl-CoA + L-Homoserine <=> CoA + O-Succinyl-L-homoserine (R01777, EC 2.3.1.46). Catalysed by homoserine O-acetyltransferase/O-succinyltransferase: metX (NCTC10297_01563).
- Succinate <=> Fumarate. Quinone + Succinate <=> Hydroquinone + Fumarate (R02164, EC 1.3.5.1). Catalysed by succinate dehydrogenase flavoprotein subunit: sdhA (NCTC10297_00464); succinate dehydrogenase iron-sulfur subunit: sdhB (NCTC10297_00463); succinate dehydrogenase cytochrome b subunit: sdhC (NCTC10297_00466); succinate dehydrogenase membrane anchor subunit: sdhD (NCTC10297_00465).
- Succinate <=> Succinyl-CoA. Succinyl-CoA + Acetate <=> Acetyl-CoA + Succinate (R10343, EC 2.8.3.18). Catalysed by succinyl-CoA:acetate CoA-transferase: scpC (NCTC10297_01333).
- L-Threonine <=> Glycine. L-Threonine <=> Glycine + Acetaldehyde (R00751, EC 4.1.2.48). Catalysed by threonine aldolase: ltaE (NCTC10297_01921).
- L-Threonine <=> 2-Oxobutanoate. L-Threonine <=> 2-Oxobutanoate + Ammonia (R00996, EC 4.3.1.19). Catalysed by threonine dehydratase: ilvA.
- Fe-coproporphyrin III <=> Coproporphyrin III. Fe-coproporphyrin III + 2 H+ <=> Coproporphyrin III + Fe2+ (R11329, EC 4.99.1.9). Catalysed by protoporphyrin/coproporphyrin ferrochelatase: hemH.
- Aminofructose 6-phosphate <=> Iminoerythrose 4-phosphate. Aminofructose 6-phosphate + D-Ribose 5-phosphate <=> Iminoerythrose 4-phosphate + Sedoheptulose 7-phosphate (R06590, EC 2.2.1.1). Catalysed by transketolase: tktA.
- AMP <=> ADP. ATP + AMP <=> 2 ADP (R00127, EC 2.7.4.3). Catalysed by adenylate kinase: adk (NCTC10297_01650).
- IMP <=> 1-(5'-Phosphoribosyl)-5-formamido-4-imidazolecarboxamide. IMP + H2O <=> 1-(5'-Phosphoribosyl)-5-formamido-4-imidazolecarboxamide (R01127, EC 3.5.4.10). Catalysed by phosphoribosylaminoimidazolecarboxamide formyltransferase / IMP cyclohydrolase: purH (NCTC10297_01155).
- IMP <=> Xanthosine 5'-phosphate. IMP + NAD+ + H2O <=> Xanthosine 5'-phosphate + NADH + H+ (R01130, EC 1.1.1.205). Catalysed by IMP dehydrogenase: guaB (NCTC10297_01879).
- Xanthosine 5'-phosphate <=> Xanthine. Xanthosine 5'-phosphate + Diphosphate <=> Xanthine + 5-Phospho-alpha-D-ribose 1-diphosphate (R02142, EC 2.4.2.8). Catalysed by hypoxanthine phosphoribosyltransferase: hpt (NCTC10297_01993).
- Xanthosine 5'-phosphate <=> Xanthosine. Xanthosine 5'-phosphate + H2O <=> Xanthosine + Orthophosphate (R02719, EC 3.1.3.5). Catalysed by 5'-nucleotidase: NCTC10297_00023.
- L-Asparagine <=> L-Aspartate. L-Asparagine + H2O <=> L-Aspartate + Ammonia (R00485, EC 3.5.1.1). Catalysed by L-asparaginase: ansA (NCTC10297_01659).
- 5-Phosphoribosylamine <=> 5-Phospho-alpha-D-ribose 1-diphosphate. 5-Phosphoribosylamine + Diphosphate + L-Glutamate <=> L-Glutamine + 5-Phospho-alpha-D-ribose 1-diphosphate + H2O (R01072, EC 2.4.2.14). Catalysed by amidophosphoribosyltransferase: purF (NCTC10297_01456).
- L-Leucine <=> 4-Methyl-2-oxopentanoate. L-Leucine + 2-Oxoglutarate <=> 4-Methyl-2-oxopentanoate + L-Glutamate (R01090, EC 2.6.1.42). Catalysed by branched-chain amino acid aminotransferase: ilvE.
- (S)-3-Hydroxybutanoyl-CoA <=> Acetoacetyl-CoA. (S)-3-Hydroxybutanoyl-CoA + NAD+ <=> Acetoacetyl-CoA + NADH + H+ (R01975, EC 1.1.1.35). Catalysed by 3-hydroxyacyl-CoA dehydrogenase / enoyl-CoA hydratase / 3-hydroxybutyryl-CoA epimerase / enoyl-CoA isomerase: fadB (NCTC10297_00567).
- N-Acetylornithine <=> N-Acetyl-L-glutamate 5-semialdehyde. N-Acetylornithine + 2-Oxoglutarate <=> N-Acetyl-L-glutamate 5-semialdehyde + L-Glutamate (R02283, EC 2.6.1.11). Catalysed by acetylornithine/N-succinyldiaminopimelate aminotransferase: argD (NCTC10297_01466).
- Long-chain alcohol <=> Wax ester. Long-chain acyl-CoA + Long-chain alcohol <=> CoA + Wax ester (R13459, EC 2.3.1.75). Catalysed by wax synthase / diacylglycerol O-acyltransferase: wax-dgaT.
- (S)-3-Hydroxybutanoyl-CoA <=> Crotonoyl-CoA. (S)-3-Hydroxybutanoyl-CoA <=> Crotonoyl-CoA + H2O (R03026, EC 4.2.1.17). Catalysed by 3-hydroxyacyl-CoA dehydrogenase / enoyl-CoA hydratase / 3-hydroxybutyryl-CoA epimerase / enoyl-CoA isomerase: fadB.
- 5-Phosphoribosylamine <=> 5'-Phosphoribosylglycinamide. ATP + 5-Phosphoribosylamine + Glycine <=> ADP + Orthophosphate + 5'-Phosphoribosylglycinamide (R04144, EC 6.3.4.13). Catalysed by phosphoribosylamine---glycine ligase: purD (NCTC10297_01574).
- 5'-Phosphoribosylglycinamide <=> 5'-Phosphoribosyl-N-formylglycinamide. 10-Formyltetrahydrofolate + 5'-Phosphoribosylglycinamide <=> Tetrahydrofolate + 5'-Phosphoribosyl-N-formylglycinamide (R04325, EC 2.1.2.2). Catalysed by phosphoribosylglycinamide formyltransferase 1: purN (NCTC10297_01116).
- 5'-Phosphoribosyl-N-formylglycinamide <=> 2-(Formamido)-N1-(5'-phosphoribosyl)acetamidine. ATP + 5'-Phosphoribosyl-N-formylglycinamide + L-Glutamine + H2O <=> ADP + Orthophosphate + 2-(Formamido)-N1-(5'-phosphoribosyl)acetamidine + L-Glutamate (R04463, EC 6.3.5.3). Catalysed by phosphoribosylformylglycinamidine synthase: purL (NCTC10297_00593).
- 2-(Formamido)-N1-(5'-phosphoribosyl)acetamidine <=> Aminoimidazole ribotide. ATP + 2-(Formamido)-N1-(5'-phosphoribosyl)acetamidine <=> ADP + Orthophosphate + Aminoimidazole ribotide (R04208, EC 6.3.3.1). Catalysed by phosphoribosylformylglycinamidine cyclo-ligase: purM (NCTC10297_01115).
- Aminoimidazole ribotide <=> 5-Carboxyamino-1-(5-phospho-D-ribosyl)imidazole. ATP + Aminoimidazole ribotide + HCO3- <=> ADP + Orthophosphate + 5-Carboxyamino-1-(5-phospho-D-ribosyl)imidazole (R07404, EC 6.3.4.18). Catalysed by 5-(carboxyamino)imidazole ribonucleotide synthase: purK_1 (NCTC10297_00925).
- 5-Carboxyamino-1-(5-phospho-D-ribosyl)imidazole <=> 1-(5-Phospho-D-ribosyl)-5-amino-4-imidazolecarboxylate (R07405, EC 5.4.99.18). Catalysed by 5-(carboxyamino)imidazole ribonucleotide mutase: purE (NCTC10297_00926).
- 1-(5-Phospho-D-ribosyl)-5-amino-4-imidazolecarboxylate <=> 1-(5'-Phosphoribosyl)-5-amino-4-(N-succinocarboxamide)-imidazole. ATP + 1-(5-Phospho-D-ribosyl)-5-amino-4-imidazolecarboxylate + L-Aspartate <=> ADP + Orthophosphate + 1-(5'-Phosphoribosyl)-5-amino-4-(N-succinocarboxamide)-imidazole (R04591, EC 6.3.2.6). Catalysed by phosphoribosylaminoimidazole-succinocarboxamide synthase: purC (NCTC10297_00802).
- 1-(5'-Phosphoribosyl)-5-amino-4-(N-succinocarboxamide)-imidazole <=> 1-(5'-Phosphoribosyl)-5-amino-4-imidazolecarboxamide. 1-(5'-Phosphoribosyl)-5-amino-4-(N-succinocarboxamide)-imidazole <=> Fumarate + 1-(5'-Phosphoribosyl)-5-amino-4-imidazolecarboxamide (R04559, EC 4.3.2.2). Catalysed by adenylosuccinate lyase: purB (NCTC10297_01129).
- 1-(5'-Phosphoribosyl)-5-amino-4-imidazolecarboxamide <=> 1-(5'-Phosphoribosyl)-5-formamido-4-imidazolecarboxamide. 10-Formyltetrahydrofolate + 1-(5'-Phosphoribosyl)-5-amino-4-imidazolecarboxamide <=> Tetrahydrofolate + 1-(5'-Phosphoribosyl)-5-formamido-4-imidazolecarboxamide (R04560, EC 2.1.2.3). Catalysed by phosphoribosylaminoimidazolecarboxamide formyltransferase / IMP cyclohydrolase: purH.
- (2S,3S)-3-Hydroxy-2-methylbutanoyl-CoA <=> 2-Methylacetoacetyl-CoA. (2S,3S)-3-Hydroxy-2-methylbutanoyl-CoA + NAD+ <=> 2-Methylacetoacetyl-CoA + NADH + H+ (R04203, EC 1.1.1.35). Catalysed by 3-hydroxyacyl-CoA dehydrogenase / enoyl-CoA hydratase / 3-hydroxybutyryl-CoA epimerase / enoyl-CoA isomerase: fadB.
- (2S,3S)-3-Hydroxy-2-methylbutanoyl-CoA <=> 2-Methylbut-2-enoyl-CoA. (2S,3S)-3-Hydroxy-2-methylbutanoyl-CoA <=> 2-Methylbut-2-enoyl-CoA + H2O (R04204, EC 4.2.1.17). Catalysed by 3-hydroxyacyl-CoA dehydrogenase / enoyl-CoA hydratase / 3-hydroxybutyryl-CoA epimerase / enoyl-CoA isomerase: fadB.
- 2-Octaprenyl-6-methoxy-1,4-benzoquinone <=> 2-Octaprenyl-3-methyl-6-methoxy-1,4-benzoquinone. 2-Octaprenyl-6-methoxy-1,4-benzoquinone + S-Adenosyl-L-methionine <=> 2-Octaprenyl-3-methyl-6-methoxy-1,4-benzoquinone + S-Adenosyl-L-homocysteine (R04990). Catalysed by demethylmenaquinone methyltransferase / 2-methoxy-6-polyprenyl-1,4-benzoquinol methylase: ubiE.
- 2-Octaprenyl-3-methyl-5-hydroxy-6-methoxy-1,4-benzoquinone <=> Ubiquinone-8. 2-Octaprenyl-3-methyl-5-hydroxy-6-methoxy-1,4-benzoquinone + S-Adenosyl-L-methionine <=> Ubiquinone-8 + S-Adenosyl-L-homocysteine (R05614, EC 2.1.1.64). Catalysed by 2-polyprenyl-6-hydroxyphenyl methylase / 3-demethylubiquinone-9 3-methyltransferase: ubiG.
- UDP-glucose <=> D-Glucose 1-phosphate. UTP + D-Glucose 1-phosphate <=> Diphosphate + UDP-glucose (R00289, EC 2.7.7.9). Catalysed by UTP--glucose-1-phosphate uridylyltransferase: galU (NCTC10297_00361).
- Enzyme N6-(dihydrolipoyl)lysine + NAD+ <=> Enzyme N6-(lipoyl)lysine + NADH + H+ (R07618, EC 1.8.1.4). Catalysed by dihydrolipoyl dehydrogenase: lpd.

## Modules complete in this genome
- Valine/isoleucine biosynthesis, pyruvate => valine / 2-oxobutanoate => isoleucine (M00019)
- Cysteine biosynthesis, serine => cysteine (M00021)
- Shikimate pathway, phosphoenolpyruvate + erythrose-4P => chorismate (M00022)
- Tryptophan biosynthesis, chorismate => tryptophan (M00023)
- Phenylalanine biosynthesis, chorismate => phenylpyruvate => phenylalanine (M00024)
- Histidine biosynthesis, PRPP => histidine (M00026)
- Tyrosine biosynthesis, chorismate => arogenate => tyrosine (M00040)
- Glyoxylate cycle (M00012)
- Threonine biosynthesis, aspartate => homoserine => threonine (M00018)
- Heme biosynthesis, plants and bacteria, glutamate => heme (M00121)
- Leucine biosynthesis, 2-oxoisovalerate => 2-oxoisocaproate (M00432)
- Siroheme biosynthesis, glutamyl-tRNA => siroheme (M00846)
- dTDP-L-Rha biosynthesis, Glc-1P => dTDP-L-Rha (M00793)

## Related pathways
- Glycolysis / Gluconeogenesis; Citrate cycle (TCA cycle); Pentose phosphate pathway; Ubiquinone and other terpenoid-quinone biosynthesis; Arginine biosynthesis; Purine metabolism; Alanine, aspartate and glutamate metabolism; Glycine, serine and threonine metabolism; Monobactam biosynthesis; Cysteine and methionine metabolism; Valine, leucine and isoleucine degradation; Valine, leucine and isoleucine biosynthesis; Lysine biosynthesis; Histidine metabolism; Tryptophan metabolism; Phenylalanine, tyrosine and tryptophan biosynthesis; Novobiocin biosynthesis; Cyanoamino acid metabolism; Starch and sucrose metabolism; Streptomycin biosynthesis; Polyketide sugar unit biosynthesis; Acarbose and validamycin biosynthesis; Glycerophospholipid metabolism; alpha-Linolenic acid metabolism; Glyoxylate and dicarboxylate metabolism; Butanoate metabolism; Riboflavin metabolism; Pantothenate and CoA biosynthesis; Porphyrin metabolism; Terpenoid backbone biosynthesis; Biosynthesis of various plant secondary metabolites
